One subsystem of KBase model GCF_000317105.1, a genome-scale metabolic model of Oxynema acuminatum PCC 6304: 7 reactions and 4 genes.
The model file names no subsystems; reactions are grouped by the subsystem or pathway that their identifiers have in BiGG, VMH, KEGG or MetaCyc, so a group may be only a fragment of its pathway.

reaction | equation | compartment | EC | gene rule | PMID
Undecaprenyl-diphosphate phosphohydrolase | H2O + Bactoprenyl diphosphate -> Phosphate + 2 H+ + Undecaprenylphosphate | cytosol | 3.6.1.27 | OSCIL6304_RS15280 | -
UDPMurAc(oyl-L-Ala-D-gamma-Glu-L-Lys-D-Ala-D-Ala):undecaprenyl-phosphate phospho-N-acetylmuramoyl-pentapeptide-transferase | Undecaprenylphosphate + UDPMurAc(oyl-L-Ala-D-gamma-Glu-L-Lys-D-Ala-D-Ala) <-> UMP + MurAc(oyl-L-Ala-D-gamma-Glu-L-Lys-D-Ala-D-Ala)-diphospho- undecaprenol | cytosol | 2.7.8.13 | OSCIL6304_RS02185 | -
UDP-N-acetylmuramoyl-L-alanyl-gamma-D-glutamyl-meso-2,6-diaminopimeloyl-D-alanyl-D-alanine:undecaprenyl-phosphate phospho-N-acetylmuramoyl-pentapeptide-transferase | Undecaprenylphosphate + UDP-N-acetylmuramoyl-L-alanyl-D-glutamyl-6-carboxy-L-lysyl-D-alanyl- D-alanine <-> UMP + Undecaprenyl-diphospho-N-acetylmuramoyl-L-alanyl-D-glutamyl-meso-2-6-diaminopimeloyl-D-alanyl-D-alanine | cytosol | 2.7.8.13 | OSCIL6304_RS02185 | -
UDP-N-acetyl-D-glucosamine:undecaprenyl-diphospho-N-acetylmuramoyl-L-alanyl-gamma-D-glutamyl-meso-2,6-diaminopimeloyl-D-alanyl-D-alanine 4-beta-N-acetylglucosaminlytransferase | UDP-N-acetylglucosamine + Undecaprenyl-diphospho-N-acetylmuramoyl-L-alanyl-D-glutamyl-meso-2-6-diaminopimeloyl-D-alanyl-D-alanine <-> UDP + Undecaprenyl-diphospho-N-acetylmuramoyl--N-acetylglucosamine-L-ala-D-glu-meso-2-6-diaminopimeloyl-D-ala-D-ala | cytosol | 2.4.1.227 | OSCIL6304_RS03165 | -
Undecaprenyl-diphospho-N-acetylmuramoyl-(N-acetylglucosamine)- | ATP + NH3 + Undecaprenyl-diphospho-N-acetylmuramoyl--N-acetylglucosamine-L-ala-D-glu-meso-2-6-diaminopimeloyl-D-ala-D-ala -> ADP + Phosphate + H+ + Undecaprenyl-diphospho-N-acetylmuramoyl-(N-acetylglucosamine)-L-alanyl-D-glutaminyl-meso-2,6-diaminopimeloyl-D-alanyl-D-alanine | cytosol | 6.3.1.2 | OSCIL6304_RS10160 | -
UDP-N-acetyl-D-glucosamine:N-acetyl-alpha-D-muramyl(oyl-L-Ala-gamma-D-Glu-L-Lys-D-Ala-D-Ala)-diphosphoundecaprenol 4-beta-N-acetylglucosaminlytransferase | UDP-N-acetylglucosamine + MurAc(oyl-L-Ala-D-gamma-Glu-L-Lys-D-Ala-D-Ala)-diphospho- undecaprenol <-> UDP + Undecaprenyl-diphospho-N-acetylmuramoyl-(N-acetylglucosamine)-L-alanyl-gamma-D-glutamyl-L-lysyl-D-alanyl-D-alanine | cytosol | 2.4.1.227 | OSCIL6304_RS03165 | -
Undecaprenyl-diphospho-N-acetylmuramoyl-(N-acetylglucosamine)-L-alanyl-gamma-D-glutamyl-L-lysyl-D-alanyl-D-alanine:ammonia ligase (ADP-forming) | ATP + NH3 + Undecaprenyl-diphospho-N-acetylmuramoyl-(N-acetylglucosamine)-L-alanyl-gamma-D-glutamyl-L-lysyl-D-alanyl-D-alanine -> ADP + Phosphate + H+ + Undecaprenyl-diphospho-N-acetylmuramoyl-(N-acetylglucosamine)-L-alanyl-D-isoglutaminyl-L-lysyl-D-alanyl-D-alanine | cytosol | 6.3.5.- | OSCIL6304_RS10160 | -

Genes: OSCIL6304_RS03165, OSCIL6304_RS02185, OSCIL6304_RS10160, OSCIL6304_RS15280

Subsystem: Peptidoglycan biosynthesis